# Cardiolipin Biosynthesis CL(i-15:0/i-15:0/i-20:0/22:0) (SMP0436849, PW452218)

Organism: Homo sapiens
Category: Metabolite Pathway / Metabolic

## Reactions among these elements
1. Dihydroxyacetone phosphate + NADH => Glycerol 3-phosphate + NAD; catalysed by Glycerol-3-phosphate dehydrogenase [NAD(+)], cytoplasmic (GPD1)
2. Isopentadecanoyl-CoA + Glycerol 3-phosphate => Coenzyme A + LysoPA(i-15:0/0:0); catalysed by Glycerol-3-phosphate acyltransferase

## Proteins
Glycerol-3-phosphate dehydrogenase [NAD(+)], cytoplasmic (GPD1, P21695); 1-Acyl-sn-glycerol-3-phosphate acyltransferase epsilon (AGPAT5, Q9NUQ2); Phosphatidate cytidylyltransferase 2 (CDS2, O95674); CDP-diacylglycerol--glycerol-3-phosphate 3-phosphatidyltransferase, mitochondrial (PGS1, Q32NB8); Phosphatidylglycerophosphatase and protein-tyrosine phosphatase 1 (PTPMT1, Q8WUK0); Cardiolipin synthase (CRLS1, Q9UJA2); Glycerol-3-phosphate acyltransferase

## Genes in the diagram
GPAM

## Metabolites
CDP-DG(i-15:0/i-15:0); Coenzyme A; Cytidine monophosphate; Cytidine triphosphate; Dihydroxyacetone phosphate; Glycerol 3-phosphate; Hydrogen Ion; Isopentadecanoyl-CoA; LysoPA(i-15:0/0:0); NAD; NADH; PA(i-15:0/i-15:0); PG(16:0/16:0); Phosphate; Pyrophosphate; Water

## Summary
Cardiolipin (CL) is an important component of the inner mitochondrial membrane where it constitutes about 20% of the total lipid composition. It is essential for the optimal function of numerous enzymes that are involved in mitochondrial energy metabolism (Wikipedia). Cardiolipin biosynthesis occurs mainly in the mitochondria, but there also exists an alternative synthesis route for CDP-diacylglycerol that takes place in the endoplasmic reticulum. This second route may supplement this pathway. All membrane-localized enzymes are coloured dark green in the image. First, dihydroxyacetone phosphate (or glycerone phosphate) from glycolysis is used by the cytosolic enzyme glycerol-3-phosphate dehydrogenase [NAD(+)] to synthesize sn-glycerol 3-phosphate. Second, the mitochondrial outer membrane enzyme glycerol-3-phosphate acyltransferase esterifies an acyl-group to the sn-1 position of sn-glycerol 3-phosphate to form 1-acyl-sn-glycerol 3-phosphate (lysophosphatidic acid or LPA). Third, the enzyme 1-acyl-sn-glycerol-3-phosphate acyltransferase converts LPA into phosphatidic acid (PA or 1,2-diacyl-sn-glycerol 3-phosphate) by esterifying an acyl-group to the sn-2 position of the glycerol backbone. PA is then transferred to the inner mitochondrial membrane to continue cardiolipin synthesis. Fourth, magnesium-dependent phosphatidate cytidylyltransferase catalyzes the conversion of PA into CDP-diacylglycerol. Fifth, CDP-diacylglycerol--glycerol-3-phosphate 3-phosphatidyltransferase synthesizes phosphatidylglycerophosphate (PGP). Sixth, phosphatidylglycerophosphatase and protein-tyrosine phosphatase dephosphorylates PGP to form phosphatidylglycerol (PG). Last, cardiolipin synthase catalyzes the synthesis of cardiolipin by transferring a phosphatidyl group from a second CDP-diacylglycerol to PG. It requires a divalent metal cation cofactor.

## References
PMID 16678169, PMID 21173190, PMID 22409430, PMID 16460752, PMID 24549054, PMID 7772607, PMID 14702039, PMID 17974005